892 (emmaatlls/git_repository_emma): Anaplerotic Reactions
Organism: an organism or community that the file does not name
7 reactions and 8 genes.
The model file names no subsystems; reactions are grouped by the subsystem or pathway that their identifiers have in BiGG, VMH, KEGG or MetaCyc, so a group may be only a fragment of its pathway.

1. Malate synthase, EC 2.3.3.9
   Acetyl-CoA + Glyoxylate + H2O -> CoA + H+ + L-Malate  (cytosol)
   Genes: OIDAAP_04795

2. Malic enzyme (NAD), EC 1.1.1.38, 1.1.1.39
   L-Malate + NAD+ -> CO2 + NADH + Pyruvate  (cytosol)
   Genes: OIDAAP_02159

3. Malic enzyme (NADP), EC 1.1.1.40
   L-Malate + NADP+ -> CO2 + NADPH + Pyruvate  (cytosol)
   Genes: OIDAAP_02159 or OIDAAP_03337

4. Inorganic diphosphatase, EC 3.6.1.1
   H2O + Diphosphate -> H+ + 2 Phosphate  (cytosol)
   Genes: OIDAAP_03779 or OIDAAP_05851 or OIDAAP_06278

5. Inorganic triphosphatase, EC 3.6.1.25
   H2O + Inorganic triphosphate -> H+ + Phosphate + Diphosphate  (cytosol)
   Genes: OIDAAP_05851 or OIDAAP_06278

6. Phosphoenolpyruvate carboxylase, EC 4.1.1.31
   CO2 + H2O + Phosphoenolpyruvate -> H+ + Oxaloacetate + Phosphate  (cytosol)
   Genes: OIDAAP_01935

7. Phosphoenolpyruvate carboxykinase, EC 4.1.1.49
   ATP + Oxaloacetate -> ADP + CO2 + Phosphoenolpyruvate  (cytosol)
   Genes: OIDAAP_03563

Genes: OIDAAP_04795, OIDAAP_02159, OIDAAP_03337, OIDAAP_03779, OIDAAP_05851, OIDAAP_06278, OIDAAP_01935, OIDAAP_03563